L-isoleucine biosynthesis II in an organism or community that the file does not name
Subsystem of SRR22360824_bin.10 (ParkinsonLab/Chicken_microbiome), a genome-scale metabolic model of an organism or community that the file does not name. It holds 7 reactions and 2 genes.

reaction | equation | compartment | EC | gene rule | PMID
L-Leucine:2-oxoglutarate aminotransferase | 2-Oxoglutarate + L-Leucine ⇌ L-Glutamate + 4MOP | cytosol | 2.6.1.42 | k141_15568_4039_5079 | -
L-Valine:2-oxoglutarate aminotransferase | 2-Oxoglutarate + L-Valine ⇌ L-Glutamate + 3-Methyl-2-oxobutanoate | cytosol | 2.6.1.42 | k141_15568_4039_5079 | -
L-Isoleucine:2-oxoglutarate aminotransferase | 2-Oxoglutarate + L-Isoleucine ⇌ L-Glutamate + 3MOP | cytosol | 2.6.1.42 | k141_15568_4039_5079 | -
2,3-Dihydroxy-3-methylbutanoate hydro-lyase | 2,3-Dihydroxy-isovalerate → H2O + 3-Methyl-2-oxobutanoate | cytosol | 4.2.1.9 | k141_176568_6857_8251 | -
(R)-2,3-Dihydroxy-3-methylpentanoate hydro-lyase | 2,3-Dihydroxy-3-methylvalerate → H2O + 3MOP | cytosol | 4.2.1.9 | k141_176568_6857_8251 | -
dihydroxy-acid dehydratase (2,3-dihydroxy-3-methylpentanoate) | 2,3-Dihydroxy-3-methylvalerate → H2O + (R)-2-Oxo-3-methylpentanoate | cytosol | 4.2.1.9 | k141_176568_6857_8251 | -
(R)-2,3-Dihydroxy-3-methylbutanoate hydro-lyase | (2R)-2,3-dihydroxy-3-methylbutanoate → H2O + 3-Methyl-2-oxobutanoate | cytosol | 4.2.1.9 | k141_176568_6857_8251 | -